Model Exported from COBRA Toolbox (emilpaulitz/PCM): MetaCyc:pyrimidine salvage pathway
Organism: an organism or community that the file does not name
4 reactions and 3 genes.

1. GTP:uridine 5'-phosphotransferase, EC 2.7.1.48
   Uridine + Guanosine triphosphate + 4.70573 prot_Q9LK34 => H+, proton + Uridine 5-phosphate + Guanosine diphosphate  (chloroplast)
   Genes: At3g27190
   Rhea 27650, 27651; KEGG R00968; MetaNetX MNXR188988
   Note: Imported from aragem model, gpr from Uniprot

2. UMP:diphosphate phospho-alpha-D-ribosyltransferase, EC 2.4.2.9
   Diphosphate, Pyrophosphate + Uridine 5-phosphate + 1.46607 prot_Q9M336 => 5-Phosphoribosyl 1-pyrophosphate + Uracil  (chloroplast)
   Genes: At3g53900
   Rhea 13017, 13018; KEGG R00966; MetaNetX MNXR198519

3. UMP:diphosphate phospho-alpha-D-ribosyltransferase (reversible), EC 2.4.2.9
   5-Phosphoribosyl 1-pyrophosphate + Uracil + 1.46607 prot_Q9M336 => Diphosphate, Pyrophosphate + Uridine 5-phosphate  (chloroplast)
   Genes: At3g53900
   Rhea 13017, 13018; KEGG R00966; MetaNetX MNXR198519

4. GTP:uridine 5'-phosphotransferase, EC 2.7.1.48
   Uridine + Guanosine triphosphate + 4.72483 prot_Q9FKS0 => H+, proton + Uridine 5-phosphate + Guanosine diphosphate  (chloroplast)
   Genes: At5g40870
   Rhea 27650, 27651; KEGG R00968; MetaNetX MNXR188988
   Note: Imported from aragem model, gpr from Uniprot